Cardiolipin Biosynthesis CL(11:0/13:0/14:0/i-15:0) (PW185215)

Organism: Homo sapiens
Category: Metabolic

Reactions among these elements:
1. Dihydroxyacetone phosphate + NADH => Glycerol 3-phosphate + NAD; enzyme: Glycerol-3-phosphate dehydrogenase [NAD(+)], cytoplasmic (GPD1)

Proteins:
Glycerol-3-phosphate dehydrogenase [NAD(+)], cytoplasmic (GPD1, P21695); 1-Acyl-sn-glycerol-3-phosphate acyltransferase epsilon (AGPAT5, Q9NUQ2); Phosphatidate cytidylyltransferase 2 (CDS2, O95674); CDP-diacylglycerol--glycerol-3-phosphate 3-phosphatidyltransferase, mitochondrial (PGS1, Q32NB8); Phosphatidylglycerophosphatase and protein-tyrosine phosphatase 1 (PTPMT1, Q8WUK0); Cardiolipin synthase (CRLS1, Q9UJA2); Glycerol-3-phosphate acyltransferase

Genes in the diagram:
GPAM

Metabolites:
Coenzyme A; Cytidine monophosphate; Cytidine triphosphate; Dihydroxyacetone phosphate; Glycerol 3-phosphate; Hydrogen Ion; NAD; NADH; PG(16:0/16:0); Phosphate; Pyrophosphate; Tridecanoyl-CoA; Undecanoyl-CoA; Water

Summary:
Cardiolipin (CL) is an important component of the inner mitochondrial membrane where it constitutes about 20% of the total lipid composition. It is essential for the optimal function of numerous enzymes that are involved in mitochondrial energy metabolism (Wikipedia). Cardiolipin biosynthesis occurs mainly in the mitochondria, but there also exists an alternative synthesis route for CDP-diacylglycerol that takes place in the endoplasmic reticulum. This second route may supplement this pathway. All membrane-localized enzymes are coloured dark green in the image. First, dihydroxyacetone phosphate (or glycerone phosphate) from glycolysis is used by the cytosolic enzyme glycerol-3-phosphate dehydrogenase [NAD(+)] to synthesize sn-glycerol 3-phosphate. Second, the mitochondrial outer membrane enzyme glycerol-3-phosphate acyltransferase esterifies an acyl-group to the sn-1 position of sn-glycerol 3-phosphate to form 1-acyl-sn-glycerol 3-phosphate (lysophosphatidic acid or LPA). Third, the enzyme 1-acyl-sn-glycerol-3-phosphate acyltransferase converts LPA into phosphatidic acid (PA or 1,2-diacyl-sn-glycerol 3-phosphate) by esterifying an acyl-group to the sn-2 position of the glycerol backbone. PA is then transferred to the inner mitochondrial membrane to continue cardiolipin synthesis. Fourth, magnesium-dependent phosphatidate cytidylyltransferase catalyzes the conversion of PA into CDP-diacylglycerol. Fifth, CDP-diacylglycerol--glycerol-3-phosphate 3-phosphatidyltransferase synthesizes phosphatidylglycerophosphate (PGP). Sixth, phosphatidylglycerophosphatase and protein-tyrosine phosphatase dephosphorylates PGP to form phosphatidylglycerol (PG). Last, cardiolipin synthase catalyzes the synthesis of cardiolipin by transferring a phosphatidyl group from a second CDP-diacylglycerol to PG. It requires a divalent metal cation cofactor.

References:
PMID 16678169, PMID 21173190, PMID 22409430, PMID 18238778, PMID 16460752